AGORA 1.03 Streptococcus infantarius subsp. infantarius ATCC BAA-102: Glycine, serine, alanine, and threonine metabolism
Organism: Streptococcus infantarius subsp. infantarius ATCC BAA-102
12 reactions and 12 genes.

1. L-2-amino-3-oxobutanoate decarboxylation (spontaneous), EC 1.1.1.381
   L-2-amino-3-oxobutanoic acid + H+ => ammonioacetone + CO2  (cytosol)

2. aspartate kinase, irreversible
   L-aspartate(1-) + ATP => 4-Phospho-L-aspartate + ADP  (cytosol)
   Genes: 471872.6.peg.121

3. aspartate-semialdehyde dehydrogenase, EC 1.2.1.11
   L-Aspartate 4-semialdehyde + NADP+ + phosphate <=> 4-Phospho-L-aspartate + H+ + NADPH  (cytosol)
   Genes: 471872.6.peg.1079

4. homoserine dehydrogenase (NADH)
   L-homoserine + NAD+ <=> L-Aspartate 4-semialdehyde + H+ + NADH  (cytosol)
   Genes: 471872.6.peg.98

5. homoserine dehydrogenase (NADPH), EC 1.1.1.3
   L-homoserine + NADP+ <=> L-Aspartate 4-semialdehyde + H+ + NADPH  (cytosol)
   Genes: 471872.6.peg.98

6. homoserine kinase, EC 2.7.1.39
   ATP + L-homoserine => ADP + H+ + O-phosphonato-L-homoserine(2-)  (cytosol)
   Genes: 471872.6.peg.740 or 471872.6.peg.99

7. Threonine Synthase, EC 4.2.3.1
   H2O + O-phosphonato-L-homoserine(2-) => phosphate + L-threonine  (cytosol)
   Genes: 471872.6.peg.343

8. L-Threonine Deaminase, EC 4.3.1.19
   L-threonine => 2-Oxobutanoate + Ammonium  (cytosol)
   Genes: 471872.6.peg.40

9. 3-Phospho-D-glycerateNAD+ 2-oxidoreductase
   3-Phospho-D-glycerate + NAD+ <=> 3-phosphonatooxypyruvate(3-) + H+ + NADH  (cytosol)
   Genes: 471872.6.peg.1310 or 471872.6.peg.1657

10. Phosphoserine Transaminase, EC 2.6.1.52
   3-phosphonatooxypyruvate(3-) + L-glutamate(1-) => 2-Oxoglutarate + O-Phospho-L-serine  (cytosol)
   Genes: 471872.6.peg.1658

11. Phosphoserine Phosphatase (L-Serine), EC 3.1.3.3
   H2O + O-Phospho-L-serine => phosphate + L-serine  (cytosol)
   Genes: 471872.6.peg.1486

12. Glycine Hydroxymethyltransferase, Reversible, EC 2.1.2.1
   L-serine + 5,6,7,8-Tetrahydrofolate <=> Glycine + H2O + 5,10-Methylenetetrahydrofolate  (cytosol)
   Genes: 471872.6.peg.987

Genes: 471872.6.peg.1079, 471872.6.peg.121, 471872.6.peg.987, 471872.6.peg.98, 471872.6.peg.740, 471872.6.peg.99, 471872.6.peg.1310, 471872.6.peg.1657, 471872.6.peg.1658, 471872.6.peg.1486, 471872.6.peg.40, 471872.6.peg.343